tetrahydromonapterin biosynthesis in an organism or community that the file does not name
Subsystem of B_wexlerae (DriesClose/Validation-PaRMMoSaHN), a genome-scale metabolic model of an organism or community that the file does not name. It holds 5 reactions and 1 gene.

reaction | equation | compartment | EC | gene rule | PMID
rxn00299_c0: GTP 7,8-8,9-dihydrolase | H2O + GTP → 2 H+ + Formate + 7,8-Dihydroneopterin 3'-triphosphate | cytosol | 3.5.4.16 | KMAKEL_00890 | -
rxn03419_c0: formamidopyrimidine nucleoside triphosphate amidohydrolase | H2O + Formamidopyrimidine nucleoside triphosphate ⇌ H+ + Formate + 2,5-Diaminopyrimidine nucleoside triphosphate | cytosol | 3.5.4.16 | KMAKEL_00890 | -
rxn03421_c0: 2,5-Diaminopyrimidine nucleoside triphosphate mutase | 2,5-Diaminopyrimidine nucleoside triphosphate ⇌ 2,5-Diamino-6-(5'-triphosphoryl-3',4'-trihydroxy-2'-oxopentyl)- amino-4-oxopyrimidine | cytosol | 3.5.4.16 | KMAKEL_00890 | -
rxn03174_c0: 2-Amino-4-hydroxy-6-(erythro-1,2,3-trihydroxypropyl) dihydropteridine triphosphate hydrolase | 2,5-Diamino-6-(5'-triphosphoryl-3',4'-trihydroxy-2'-oxopentyl)- amino-4-oxopyrimidine → H2O + 7,8-Dihydroneopterin 3'-triphosphate | cytosol | 3.5.4.16 | KMAKEL_00890 | -
rxn00302_c0: GTP 8,9-hydrolase | H2O + GTP → H+ + Formamidopyrimidine nucleoside triphosphate | cytosol | 3.5.4.16 | KMAKEL_00890 | -